One subsystem of E3R01 (sirno/niche_expansion_data), a genome-scale metabolic model of an organism or community that the file does not name: 15 reactions and 15 genes.
The model file names no subsystems; reactions are grouped by the subsystem or pathway that their identifiers have in BiGG, VMH, KEGG or MetaCyc, so a group may be only a fragment of its pathway.

1. Allantoate amidinohydrolase  reversible, EC 3.5.3.4
   Allantoate + H2O <=> (-)-Ureidoglycolate + Urea  (cytosol)

2. Phosphoribosylpyrophosphate synthetase, EC 2.7.6.1
   ATP + Alpha-D-Ribose 5-phosphate <=> AMP + H+ + 5-Phospho-alpha-D-ribose 1-diphosphate  (cytosol)
   Genes: SEED_fig_6666666_289140_peg_2833 or SEED_fig_6666666_289140_peg_427

3. ATP phosphoribosyltransferase, EC 2.4.2.17
   ATP + 5-Phospho-alpha-D-ribose 1-diphosphate => Diphosphate + 1-(5-Phosphoribosyl)-ATP  (cytosol)
   Genes: SEED_fig_6666666_289140_peg_1628

4. Phosphoribosyl-ATP pyrophosphatase, EC 3.6.1.31
   H2O + 1-(5-Phosphoribosyl)-ATP => H+ + Diphosphate + 1-(5-Phosphoribosyl)-AMP  (cytosol)
   Genes: SEED_fig_6666666_289140_peg_1621 or SEED_fig_6666666_289140_peg_1627

5. Phosphoribosyl-AMP cyclohydrolase, EC 3.5.4.19
   H2O + 1-(5-Phosphoribosyl)-AMP => 1-(5-Phosphoribosyl)-5-[(5-phosphoribosylamino)methylideneamino]imidazole-4-carboxamide  (cytosol)
   Genes: SEED_fig_6666666_289140_peg_1621 or SEED_fig_6666666_289140_peg_1627

6. 1-(5-phosphoribosyl)-5-[(5-phosphoribosylamino)methylideneamino)imidazole-4-carboxamide isomerase, EC 5.3.1.16
   1-(5-Phosphoribosyl)-5-[(5-phosphoribosylamino)methylideneamino]imidazole-4-carboxamide <=> 5-[(5-phospho-1-deoxyribulos-1-ylamino)methylideneamino]-1-(5-phosphoribosyl)imidazole-4-carboxamide  (cytosol)
   Genes: SEED_fig_6666666_289140_peg_1623

7. Imidazole-glycerol-3-phosphate synthase, EC 4.1.3.-
   L-Glutamine + 5-[(5-phospho-1-deoxyribulos-1-ylamino)methylideneamino]-1-(5-phosphoribosyl)imidazole-4-carboxamide => 5-Amino-1-(5-Phospho-D-ribosyl)imidazole-4-carboxamide + D-erythro-1-(Imidazol-4-yl)glycerol 3-phosphate + L-Glutamate + H+  (cytosol)
   Genes: SEED_fig_6666666_289140_peg_1622 or SEED_fig_6666666_289140_peg_1624

8. Imidazoleglycerol-phosphate dehydratase, EC 4.2.1.19
   D-erythro-1-(Imidazol-4-yl)glycerol 3-phosphate => H2O + 3-(Imidazol-4-yl)-2-oxopropyl phosphate  (cytosol)
   Genes: SEED_fig_6666666_289140_peg_1625

9. Histidinol-phosphate transaminase, EC 2.6.1.9
   L-Glutamate + 3-(Imidazol-4-yl)-2-oxopropyl phosphate => 2-Oxoglutarate + L-Histidinol phosphate  (cytosol)
   Genes: SEED_fig_6666666_289140_peg_1626

10. Histidinol-phosphatase, EC 3.1.3.15
   H2O + L-Histidinol phosphate => L-Histidinol + Phosphate  (cytosol)
   Genes: SEED_fig_6666666_289140_peg_1625

11. Histidinol dehydrogenase, EC 1.1.1.23
   H2O + L-Histidinol + 2 NAD+ => 3 H+ + L-Histidine + 2 NADH  (cytosol)
   Genes: SEED_fig_6666666_289140_peg_1627

12. Histidase r, EC 4.3.1.3
   L-Histidine => Ammonium + Urocanate  (cytosol)
   Genes: SEED_fig_6666666_289140_peg_2676

13. Urocanase, EC 4.2.1.49
   H2O + Urocanate => 4-Imidazolone-5-propanoate  (cytosol)
   Genes: SEED_fig_6666666_289140_peg_2675

14. Imidazolonepropionase, EC 3.5.2.7
   H2O + 4-Imidazolone-5-propanoate => H+ + N-Formimidoyl-L-glutamate  (cytosol)
   Genes: SEED_fig_6666666_289140_peg_3564

15. Formimidoylglutamase, EC 3.5.3.8
   H+ + H2O + N-Formimidoyl-L-glutamate => L-Glutamate + Formamide  (cytosol)
   Genes: SEED_fig_6666666_289140_peg_1310 or SEED_fig_6666666_289140_peg_3563

Subsystem: Histidine metabolism